hypotaurine degradation in an organism or community that the file does not name
Subsystem of BA (cumbof/muODE), a genome-scale metabolic model of an organism or community that the file does not name. It holds 25 reactions and 1 gene.

1. 2,5-dioxopentanoate:NADP+ 5-oxidoreductase (rxn00196_c0), EC 1.2.1.3
   H2O + NADP + 2,5-Dioxopentanoate <-> 2 H+ + NADPH + 2-Oxoglutarate  (cytosol)
   Genes: AP009256_1_330
   KEGG R00264; MetaNetX MNXR106443

2. Acetaldehyde:NAD+ oxidoreductase (rxn00506_c0), EC 1.2.1.3
   H2O + NAD + Acetaldehyde -> 2 H+ + NADH + Acetate  (cytosol)
   Genes: AP009256_1_330
   KEGG R00710; MetaNetX MNXR95749

3. 3-aminopropanal:NAD+ oxidoreductase (rxn00653_c0), EC 1.2.1.3
   2 H+ + NADH + beta-Alanine <-> H2O + NAD + 3-Aminopropanal  (cytosol)
   Genes: AP009256_1_330
   KEGG R00904; MetaNetX MNXR95748

4. D-Glyceraldehyde:NAD+ oxidoreductase (rxn01286_c0), EC 1.2.1.3
   H2O + NAD + D-Glyceraldehyde -> 2 H+ + NADH + Glycerate  (cytosol)
   Genes: AP009256_1_330
   KEGG R01752; MetaNetX MNXR100310

5. 4-Aminobutyraldehyde:NAD+ oxidoreductase (rxn01459_c0), EC 1.2.1.3
   H2O + NADP + 4-Aminobutanal -> 2 H+ + NADPH + GABA  (cytosol)
   Genes: AP009256_1_330
   KEGG R01986; MetaNetX MNXR94991

6. 4-aminobutanal:NAD+ 1-oxidoreductase (rxn01851_c0), EC 1.2.1.3
   H2O + NAD + 4-Aminobutanal -> 2 H+ + NADH + GABA  (cytosol)
   Genes: AP009256_1_330
   KEGG R02549; MetaNetX MNXR95191

7. Indole-3-acetaldehyde:NAD+ oxidoreductase (rxn01937_c0), EC 1.2.1.3
   H2O + NAD + Indoleacetaldehyde <-> 2 H+ + NADH + Indoleacetate  (cytosol)
   Genes: AP009256_1_330
   KEGG R02678; MetaNetX MNXR95744

8. 2-Propyn-1-al:NAD+ oxidoreductase (rxn02106_c0), EC 1.2.1.3
   H2O + NAD + 2-Propyn-1-al <-> 2 H+ + NADH + Propynoate  (cytosol)
   Genes: AP009256_1_330
   KEGG R02940; MetaNetX MNXR107839

9. D-Glucuronolactone:NAD+ oxidoreductase (rxn02122_c0), EC 1.2.1.3
   2 H2O + NAD + Glucurone -> 3 H+ + NADH + D-Glucarate  (cytosol)
   Genes: AP009256_1_330
   KEGG R02957; MetaNetX MNXR95753

10. 4-Trimethylammoniobutanal:NAD+ 1-oxidoreductase (rxn02350_c0), EC 1.2.1.3
   H2O + NAD + 4-Trimethylammoniobutanal <-> 2 H+ + NADH + gamma-butyrobetaine  (cytosol)
   Genes: AP009256_1_330
   KEGG R03283; MetaNetX MNXR108074

11. 3,4-Dihydroxyphenylacetaldehyde:NAD+ oxidoreductase (rxn02364_c0), EC 1.2.1.3
   H2O + NAD + Protocatechuatealdehyde <-> 2 H+ + NADH + Homoprotocatechuate  (cytosol)
   Genes: AP009256_1_330
   KEGG R03300; MetaNetX MNXR94831

12. (S)-Methylmalonate semialdehyde:NAD+ oxidoreductase (rxn02729_c0), EC 1.2.1.3
   H2O + NAD + 3-Oxo-2-methylpropanoate <-> 2 H+ + NADH + Methylmalonate  (cytosol)
   Genes: AP009256_1_330

13. Imidazole acetaldehyde:NAD+ oxidoreductase (rxn02853_c0), EC 1.2.1.3
   H2O + NAD + Imidazole acetaldehyde <-> 2 H+ + NADH + 4-Imidazoleacetate  (cytosol)
   Genes: AP009256_1_330
   KEGG R04065; MetaNetX MNXR95745

14. 3alpha,7alpha-Dihydroxy-5beta-cholestan-26-al:NAD+ oxidoreductase (rxn03106_c0), EC 1.2.1.3
   H2O + NAD + 3alpha,7alpha-Dihydroxy-5beta-cholestan-26-al <-> 2 H+ + NADH + 3alpha,7alpha-Dihydroxy-5beta-cholestanate  (cytosol)
   Genes: AP009256_1_330
   KEGG R04506; MetaNetX MNXR108934

15. 3,4-Dihydroxymandelaldehyde:NAD+ oxidoreductase (rxn03335_c0), EC 1.2.1.3
   H2O + NAD + 3,4-Dihydroxymandelaldehyde <-> 2 H+ + NADH + Dihydroxymandelic acid  (cytosol)
   Genes: AP009256_1_330
   KEGG R04882; MetaNetX MNXR109188

16. 3-Methoxy-4-hydroxyphenylglycolaldehyde:NAD+ oxidoreductase (rxn03343_c0), EC 1.2.1.3
   H2O + NAD + 3-Methoxy-4-hydroxyphenylglycolaldehyde <-> 2 H+ + NADH + Vanillylmandelic acid  (cytosol)
   Genes: AP009256_1_330
   KEGG R04891; MetaNetX MNXR109196

17. 5-Hydroxyindoleacetaldehyde:NAD+ oxidoreductase (rxn03354_c0), EC 1.2.1.3
   H2O + NAD + 5-Hydroxyindoleacetaldehyde <-> 2 H+ + NADH + 5-Hydroxyindoleacetate  (cytosol)
   Genes: AP009256_1_330
   KEGG R04903; MetaNetX MNXR109205

18. N4-Acetylaminobutanal:NAD+ oxidoreductase (rxn03423_c0), EC 1.2.1.3
   H2O + NAD + N4-Acetylaminobutanal <-> 2 H+ + NADH + 4-Acetamidobutanoate  (cytosol)
   Genes: AP009256_1_330
   KEGG R05050; MetaNetX MNXR101805

19. Chloroacetaldehyde:NAD+ oxidoreductase (rxn03598_c0), EC 1.2.1.3
   H2O + NAD + 2-Chloroethanal <-> 2 H+ + NADH + Chloroacetic acid  (cytosol)
   Genes: AP009256_1_330
   KEGG R05286; MetaNetX MNXR109457

20. Aldehyde:NAD+ oxidoreductase (rxn04234_c0), EC 1.2.1.3
   H2O + NAD + Perillaldehyde <-> 2 H+ + NADH + Perillic acid  (cytosol)
   Genes: AP009256_1_330
   KEGG R06366; MetaNetX MNXR110183

21. 1-octanal dehydrogenase (NAD+) (rxn09975_c0), EC 1.2.1.3
   H2O + NAD + octanal <-> 2 H+ + NADH + octanoate  (cytosol)
   Genes: AP009256_1_330
   MetaNetX MNXR95760

22. fatty aldehyde dehydrogenase (rxn19124_c0), EC 1.2.1.3
   H2O + NAD + 1-Octanal <-> 2 H+ + NADH + octanoate  (cytosol)
   Genes: AP009256_1_330

23. aldehyde dehydrogenase, putative / antiquitin, putative (rxn31363_c0), EC 1.2.1.3
   H2O + NADP + Acetaldehyde -> 2 H+ + NADPH + Acetate  (cytosol)
   Genes: AP009256_1_330

24. 3-Butyn-1-al:NAD+ oxidoreductase (rxn33160_c0), EC 1.2.1.3
   H2O + NAD + 3-Butyn-1-al <-> 2 H+ + NADH + 3-Butynoate  (cytosol)
   Genes: AP009256_1_330

25. ALDEHYDE DEHYDROGENASE (rxn38862_c0), EC 1.2.1.3
   H2O + NAD + 2-Oxopropanal -> 2 H+ + Pyruvate + NADH  (cytosol)
   Genes: AP009256_1_330